# Biosynthesis of amino acids - Candidatus Carsonella ruddii (Anomoneura mori)
KEGG pathway crud01230
Organism: Candidatus Carsonella ruddii (Anomoneura mori) (Prokaryotes > Bacteria > other Gammaproteobacteria > Carsonella)
Derived from the reference map by orthology, which does not show that the pathway is active here.
Only part of this genome's gene assignments is listed here.
Class: Pathway map

This map presents a modular architecture of the biosynthesis pathways of twenty amino acids, which may be viewed as consisting of the core part and its extensions. The core part is the KEGG module for conversion of three-carbon compounds from glyceraldehyde-3P to pyruvate, together with the pathways around serine and glycine. This KEGG module is the most conserved one in the KEGG MODULE database and is found in almost all the completely sequenced genomes. The extensions are the pathways containing the reaction modules RM001, RM033, RM032, and RM002 for biosynthesis of branched-chain amino acids (left) and basic amino acids (bottom), and the pathways for biosynthesis of histidine and aromatic amino acids (top right). It is interesting to note that the so-called essential amino acids that cannot be synthesized in human and other organisms generally appear in these extensions. Furthermore, the bottom extension of basic amino acids appears to be most divergent containing multiple pathways for lysine biosynthesis and multiple gene sets for arginine biosynthesis.

## Arginine biosynthesis, ornithine => arginine (module M00844, complete in this genome)
1. Carbamoyl phosphate + L-Ornithine => L-Citrulline. Carbamoyl phosphate + L-Ornithine <=> Orthophosphate + L-Citrulline (R01398, EC 2.1.3.3). Catalysed by ornithine carbamoyltransferase: argF (CRAmo_0110).
2. L-Citrulline + L-Aspartate => N-(L-Arginino)succinate. ATP + L-Citrulline + L-Aspartate <=> AMP + Diphosphate + N-(L-Arginino)succinate (R01954, EC 6.3.4.5). Catalysed by argininosuccinate synthase: CRAmo_1170.
3. N-(L-Arginino)succinate => L-Arginine + Fumarate. N-(L-Arginino)succinate <=> Fumarate + L-Arginine (R01086, EC 4.3.2.1). Catalysed by argininosuccinate lyase: argH (CRAmo_1850).

## Valine/isoleucine biosynthesis, pyruvate => valine / 2-oxobutanoate => isoleucine (module M00019, partly present)
1. Pyruvate => (S)-2-Acetolactate. (S)-2-Acetolactate + CO2 <=> 2 Pyruvate (R00226, EC 2.2.1.6). Catalysed by acetolactate synthase I/II/III large subunit: CRAmo_1390.
2. (S)-2-Acetolactate <=> 3-Hydroxy-3-methyl-2-oxobutanoic acid (R05071, EC 1.1.1.86). Catalysed by ketol-acid reductoisomerase: ilvC (CRAmo_1370).
3. 3-Hydroxy-3-methyl-2-oxobutanoic acid => (R)-2,3-Dihydroxy-3-methylbutanoate. (R)-2,3-Dihydroxy-3-methylbutanoate + NADP+ <=> 3-Hydroxy-3-methyl-2-oxobutanoic acid + NADPH + H+ (R04440, EC 1.1.1.86). Catalysed by ketol-acid reductoisomerase: ilvC.
  Alternative to steps 2-3: (S)-2-Acetolactate => (R)-2,3-Dihydroxy-3-methylbutanoate. (R)-2,3-Dihydroxy-3-methylbutanoate + NADP+ <=> (S)-2-Acetolactate + NADPH + H+ (R04439, EC 1.1.1.86). Catalysed by ketol-acid reductoisomerase: ilvC.
4. (R)-2,3-Dihydroxy-3-methylbutanoate => 3-Methyl-2-oxobutanoic acid. (R)-2,3-Dihydroxy-3-methylbutanoate <=> 3-Methyl-2-oxobutanoic acid + H2O (R04441, EC 4.2.1.9). Catalysed by dihydroxy-acid dehydratase: ilvD (CRAmo_0300).
5. 3-Methyl-2-oxobutanoic acid <=> L-Valine. L-Valine + 2-Oxoglutarate <=> 3-Methyl-2-oxobutanoic acid + L-Glutamate (R01214, EC 2.6.1.42). Catalysed by branched-chain amino acid aminotransferase: CRAmo_1830.
6. New starting compound: 2-Oxobutanoate => (S)-2-Aceto-2-hydroxybutanoate. Pyruvate + 2-Oxobutanoate <=> (S)-2-Aceto-2-hydroxybutanoate + CO2 (R08648, EC 2.2.1.6). Catalysed by acetolactate synthase I/II/III large subunit: CRAmo_1390.
7. (S)-2-Aceto-2-hydroxybutanoate <=> (R)-3-Hydroxy-3-methyl-2-oxopentanoate (R05069, EC 1.1.1.86). Catalysed by ketol-acid reductoisomerase: ilvC.
8. (R)-3-Hydroxy-3-methyl-2-oxopentanoate => (R)-2,3-Dihydroxy-3-methylpentanoate. (R)-2,3-Dihydroxy-3-methylpentanoate + NADP+ <=> (R)-3-Hydroxy-3-methyl-2-oxopentanoate + NADPH + H+ (R05068, EC 1.1.1.86). Catalysed by ketol-acid reductoisomerase: ilvC.
9. (R)-2,3-Dihydroxy-3-methylpentanoate => (S)-3-Methyl-2-oxopentanoic acid. (R)-2,3-Dihydroxy-3-methylpentanoate <=> (S)-3-Methyl-2-oxopentanoic acid + H2O (R05070, EC 4.2.1.9). Catalysed by dihydroxy-acid dehydratase: ilvD.
10. (S)-3-Methyl-2-oxopentanoic acid <=> L-Isoleucine. L-Isoleucine + 2-Oxoglutarate <=> (S)-3-Methyl-2-oxopentanoic acid + L-Glutamate (R02199, EC 2.6.1.42). Catalysed by branched-chain amino acid aminotransferase: CRAmo_1830.

## Lysine biosynthesis, succinyl-DAP pathway, aspartate => lysine (module M00016, partly present)
1. L-Aspartate => 4-Phospho-L-aspartate. ATP + L-Aspartate <=> ADP + 4-Phospho-L-aspartate (R00480, EC 2.7.2.4). Catalysed by aspartate kinase: CRAmo_1200.
2. 4-Phospho-L-aspartate => L-Aspartate 4-semialdehyde. L-Aspartate 4-semialdehyde + Orthophosphate + NADP+ <=> 4-Phospho-L-aspartate + NADPH + H+ (R02291, EC 1.2.1.11). Catalysed by aspartate-semialdehyde dehydrogenase: asd (CRAmo_0950).
3. L-Aspartate 4-semialdehyde => (2S,4S)-4-Hydroxy-2,3,4,5-tetrahydrodipicolinate. L-Aspartate 4-semialdehyde + Pyruvate <=> (2S,4S)-4-Hydroxy-2,3,4,5-tetrahydrodipicolinate + H2O (R10147, EC 4.3.3.7). Catalysed by 4-hydroxy-tetrahydrodipicolinate synthase: CRAmo_1180.
4. (2S,4S)-4-Hydroxy-2,3,4,5-tetrahydrodipicolinate => 2,3,4,5-Tetrahydrodipicolinate. 2,3,4,5-Tetrahydrodipicolinate + NAD+ + H2O <=> (2S,4S)-4-Hydroxy-2,3,4,5-tetrahydrodipicolinate + NADH + H+ (R04198, EC 1.17.1.8). Catalysed by 4-hydroxy-tetrahydrodipicolinate reductase: dapB (CRAmo_0760). Alternatively: 2,3,4,5-Tetrahydrodipicolinate + NADP+ + H2O <=> (2S,4S)-4-Hydroxy-2,3,4,5-tetrahydrodipicolinate + NADPH + H+ (R04199, EC 1.17.1.8). Catalysed by 4-hydroxy-tetrahydrodipicolinate reductase: dapB.
5. 2,3,4,5-Tetrahydrodipicolinate => N-Succinyl-2-L-amino-6-oxoheptanedioate. Succinyl-CoA + 2,3,4,5-Tetrahydrodipicolinate + H2O <=> CoA + N-Succinyl-2-L-amino-6-oxoheptanedioate (R04365, EC 2.3.1.117). Catalysed by 2,3,4,5-tetrahydropyridine-2,6-dicarboxylate N-succinyltransferase: CRAmo_0180.
6. N-Succinyl-2-L-amino-6-oxoheptanedioate => N-Succinyl-LL-2,6-diaminoheptanedioate. Reaction R04475.
7. N-Succinyl-LL-2,6-diaminoheptanedioate => LL-2,6-Diaminoheptanedioate. N-Succinyl-LL-2,6-diaminoheptanedioate + H2O <=> Succinate + LL-2,6-Diaminoheptanedioate (R02734, EC 3.5.1.18). Catalysed by succinyl-diaminopimelate desuccinylase: CRAmo_0170.
8. LL-2,6-Diaminoheptanedioate <=> meso-2,6-Diaminoheptanedioate (R02735, EC 5.1.1.7). Catalysed by diaminopimelate epimerase: CRAmo_1870.
9. meso-2,6-Diaminoheptanedioate => L-Lysine. meso-2,6-Diaminoheptanedioate <=> L-Lysine + CO2 (R00451, EC 4.1.1.20). Catalysed by diaminopimelate decarboxylase: lysA (CRAmo_1860).

## Histidine biosynthesis, PRPP => histidine (module M00026, partly present)
1. 5-Phospho-alpha-D-ribose 1-diphosphate => 1-(5-Phospho-D-ribosyl)-ATP. 1-(5-Phospho-D-ribosyl)-ATP + Diphosphate <=> ATP + 5-Phospho-alpha-D-ribose 1-diphosphate (R01071, EC 2.4.2.17). Catalysed by ATP phosphoribosyltransferase: CRAmo_0510.
2. 1-(5-Phospho-D-ribosyl)-ATP => Phosphoribosyl-AMP. 1-(5-Phospho-D-ribosyl)-ATP + H2O <=> Phosphoribosyl-AMP + Diphosphate (R04035, EC 3.6.1.31). Catalysed by phosphoribosyl-ATP pyrophosphohydrolase: CRAmo_0260.
3. Phosphoribosyl-AMP => 5-(5-Phospho-D-ribosylaminoformimino)-1-(5-phosphoribosyl)-imidazole-4-carboxamide. Phosphoribosyl-AMP + H2O <=> 5-(5-Phospho-D-ribosylaminoformimino)-1-(5-phosphoribosyl)-imidazole-4-carboxamide (R04037, EC 3.5.4.19). Catalysed by phosphoribosyl-AMP cyclohydrolase: hisI (CRAmo_0990).
4. 5-(5-Phospho-D-ribosylaminoformimino)-1-(5-phosphoribosyl)-imidazole-4-carboxamide <=> N-(5'-Phospho-D-1'-ribulosylformimino)-5-amino-1-(5''-phospho-D-ribosyl)-4-imidazolecarboxamide (R04640, EC 5.3.1.16). Catalysed by phosphoribosylformimino-5-aminoimidazole carboxamide ribotide isomerase: hisA (CRAmo_0700).
5. N-(5'-Phospho-D-1'-ribulosylformimino)-5-amino-1-(5''-phospho-D-ribosyl)-4-imidazolecarboxamide => D-erythro-1-(Imidazol-4-yl)glycerol 3-phosphate. N-(5'-Phospho-D-1'-ribulosylformimino)-5-amino-1-(5''-phospho-D-ribosyl)-4-imidazolecarboxamide + L-Glutamine <=> D-erythro-1-(Imidazol-4-yl)glycerol 3-phosphate + 1-(5'-Phosphoribosyl)-5-amino-4-imidazolecarboxamide + L-Glutamate (R04558, EC 4.3.2.10). Catalysed by imidazole glycerol-phosphate synthase subunit HisF: hisF (CRAmo_0690); imidazole glycerol-phosphate synthase subunit HisH: hisH (CRAmo_0710).
6. D-erythro-1-(Imidazol-4-yl)glycerol 3-phosphate => 3-(Imidazol-4-yl)-2-oxopropyl phosphate. D-erythro-1-(Imidazol-4-yl)glycerol 3-phosphate <=> 3-(Imidazol-4-yl)-2-oxopropyl phosphate + H2O (R03457, EC 4.2.1.19). Catalysed by imidazoleglycerol-phosphate dehydratase: hisB (CRAmo_0720).
7. 3-(Imidazol-4-yl)-2-oxopropyl phosphate => L-Histidinol phosphate. L-Histidinol phosphate + 2-Oxoglutarate <=> 3-(Imidazol-4-yl)-2-oxopropyl phosphate + L-Glutamate (R03243, EC 2.6.1.9). Catalysed by histidinol-phosphate aminotransferase: CRAmo_0680.
8. L-Histidinol phosphate => L-Histidinol. Reaction R03013.
9. L-Histidinol => L-Histidinal. L-Histidinol + NAD+ <=> L-Histidinal + NADH + H+ (R03012, EC 1.1.1.23). Catalysed by histidinol dehydrogenase: hisD (CRAmo_0520).
10. L-Histidinal => L-Histidine. L-Histidinal + H2O + NAD+ <=> L-Histidine + NADH + H+ (R01163, EC 1.1.1.23). Catalysed by histidinol dehydrogenase: hisD.

## Shikimate pathway, phosphoenolpyruvate + erythrose-4P => chorismate (module M00022, partly present)
1. Phosphoenolpyruvate + D-Erythrose 4-phosphate => 2-Dehydro-3-deoxy-D-arabino-heptonate 7-phosphate. Phosphoenolpyruvate + D-Erythrose 4-phosphate + H2O <=> 2-Dehydro-3-deoxy-D-arabino-heptonate 7-phosphate + Orthophosphate (R01826, EC 2.5.1.54). Catalysed by 3-deoxy-7-phosphoheptulonate synthase: CRAmo_1100.
2. 2-Dehydro-3-deoxy-D-arabino-heptonate 7-phosphate => 3-Dehydroquinate. 2-Dehydro-3-deoxy-D-arabino-heptonate 7-phosphate <=> 3-Dehydroquinate + Orthophosphate (R03083, EC 4.2.3.4). Catalysed by 3-dehydroquinate synthase: aroB (CRAmo_0290).
3. 3-Dehydroquinate => 3-Dehydroshikimate. 3-Dehydroquinate <=> 3-Dehydroshikimate + H2O (R03084, EC 4.2.1.10). Catalysed by 3-dehydroquinate dehydratase II: aroQ (CRAmo_0120).
4. 3-Dehydroshikimate => Shikimate. Reaction R02413.
5. Shikimate => Shikimate 3-phosphate. Reaction R02412.
6. Shikimate 3-phosphate => 5-O-(1-Carboxyvinyl)-3-phosphoshikimate. Phosphoenolpyruvate + Shikimate 3-phosphate <=> Orthophosphate + 5-O-(1-Carboxyvinyl)-3-phosphoshikimate (R03460, EC 2.5.1.19). Catalysed by 3-phosphoshikimate 1-carboxyvinyltransferase: aroA (CRAmo_0570).
7. 5-O-(1-Carboxyvinyl)-3-phosphoshikimate => Chorismate. 5-O-(1-Carboxyvinyl)-3-phosphoshikimate <=> Chorismate + Orthophosphate (R01714, EC 4.2.3.5). Catalysed by chorismate synthase: aroC (CRAmo_0910).

## Methionine biosynthesis, aspartate => homoserine => methionine (module M00017, partly present)
1. L-Aspartate => 4-Phospho-L-aspartate. Reaction R00480 (CRAmo_1200), as in step 1 of module M00016.
2. 4-Phospho-L-aspartate => L-Aspartate 4-semialdehyde. Reaction R02291 (asd), as in step 2 of module M00016.
3. L-Aspartate 4-semialdehyde => L-Homoserine. L-Homoserine + NAD+ <=> L-Aspartate 4-semialdehyde + NADH + H+ (R01773, EC 1.1.1.3). Catalysed by homoserine dehydrogenase: CRAmo_1330. Alternatively: L-Homoserine + NADP+ <=> L-Aspartate 4-semialdehyde + NADPH + H+ (R01775, EC 1.1.1.3). Catalysed by homoserine dehydrogenase: CRAmo_1330.
4. L-Homoserine => O-Succinyl-L-homoserine. Reaction R01777.
5. O-Succinyl-L-homoserine => L-Cystathionine. Reaction R03260.
6. From the product of step 3: L-Homoserine => O-Phospho-L-homoserine. Reaction R01771.
7. O-Phospho-L-homoserine => L-Cystathionine. Reaction R13363.
8. L-Cystathionine => L-Homocysteine. Reaction R01286.
9. L-Homocysteine => L-Methionine. 5-Methyltetrahydropteroyltri-L-glutamate + L-Homocysteine <=> Tetrahydropteroyltri-L-glutamate + L-Methionine (R04405, EC 2.1.1.14). Catalysed by 5-methyltetrahydropteroyltriglutamate--homocysteine methyltransferase: CRAmo_0250.

## Pentose phosphate pathway, non-oxidative phase, fructose-6P => ribose-5P (module M00007, partly present)
1. D-Fructose 6-phosphate + D-Glyceraldehyde 3-phosphate <=> D-Erythrose 4-phosphate + D-Xylulose 5-phosphate (R01067, EC 2.2.1.1). Catalysed by transketolase: CRAmo_0130.
2. D-Erythrose 4-phosphate + D-Fructose 6-phosphate <=> Sedoheptulose 7-phosphate + D-Glyceraldehyde 3-phosphate. Sedoheptulose 7-phosphate + D-Glyceraldehyde 3-phosphate <=> D-Erythrose 4-phosphate + D-Fructose 6-phosphate (R08575, EC 2.2.1.2). Catalysed by transaldolase: tal (CRAmo_1250).
3. Sedoheptulose 7-phosphate + D-Glyceraldehyde 3-phosphate <=> D-Ribose 5-phosphate + D-Xylulose 5-phosphate (R01641, EC 2.2.1.1). Catalysed by transketolase: CRAmo_0130.
4. D-Xylulose 5-phosphate <=> D-Ribulose 5-phosphate. Reaction R01529.
5. D-Ribulose 5-phosphate <=> D-Ribose 5-phosphate. Reaction R01056.

## Isoleucine biosynthesis, pyruvate => 2-oxobutanoate (module M00535, partly present)
1. Pyruvate => (R)-2-Methylmalate. Reaction R07399.
2. (R)-2-Methylmalate => 2-Methylmaleate. (R)-2-Methylmalate <=> 2-Methylmaleate + H2O (R03896, EC 4.2.1.35). Catalysed by 3-isopropylmalate/(R)-2-methylmalate dehydratase large subunit: leuC (CRAmo_0920); 3-isopropylmalate/(R)-2-methylmalate dehydratase small subunit: CRAmo_0930.
3. 2-Methylmaleate => D-erythro-3-Methylmalate. 2-Methylmaleate + H2O <=> D-erythro-3-Methylmalate (R03898, EC 4.2.1.35). Catalysed by 3-isopropylmalate/(R)-2-methylmalate dehydratase large subunit: leuC; 3-isopropylmalate/(R)-2-methylmalate dehydratase small subunit: CRAmo_0930.
4. D-erythro-3-Methylmalate => 2-Oxobutanoate. 2-Oxobutanoate + CO2 + NADH + H+ <=> D-erythro-3-Methylmalate + NAD+ (R00994, EC 1.1.1.85). Catalysed by 3-isopropylmalate dehydrogenase: leuB (CRAmo_0940).

## Further reactions
  Chorismate => Anthranilate. Chorismate + Ammonia <=> Anthranilate + Pyruvate + H2O (R00985, EC 4.1.3.27). Catalysed by anthranilate synthase component II: CRAmo_0440.
  Chorismate => Anthranilate. Chorismate + L-Glutamine <=> Anthranilate + Pyruvate + L-Glutamate (R00986, EC 4.1.3.27). Catalysed by anthranilate synthase component II: CRAmo_0440.
  O-Phospho-L-homoserine => L-Threonine. O-Phospho-L-homoserine + H2O <=> L-Threonine + Orthophosphate (R01466, EC 4.2.3.1). Catalysed by threonine synthase: thrC (CRAmo_1320).
  Phenylpyruvate => L-Phenylalanine. L-Phenylalanine + 2-Oxoglutarate <=> Phenylpyruvate + L-Glutamate (R00694, EC 2.6.1.9). Catalysed by histidinol-phosphate aminotransferase: CRAmo_0680.
  3-(4-Hydroxyphenyl)pyruvate => L-Tyrosine. L-Tyrosine + 2-Oxoglutarate <=> 3-(4-Hydroxyphenyl)pyruvate + L-Glutamate (R00734, EC 2.6.1.9). Catalysed by histidinol-phosphate aminotransferase: CRAmo_0680.
  D-Ribose 5-phosphate => 5-Phospho-alpha-D-ribose 1-diphosphate. ATP + D-Ribose 5-phosphate <=> AMP + 5-Phospho-alpha-D-ribose 1-diphosphate (R01049, EC 2.7.6.1). Catalysed by ribose-phosphate pyrophosphokinase: CRAmo_0460.
  3-Methyl-2-oxobutanoic acid => alpha-Isopropylmalate. alpha-Isopropylmalate + CoA <=> Acetyl-CoA + 3-Methyl-2-oxobutanoic acid + H2O (R01213, EC 2.3.3.13). Catalysed by 2-isopropylmalate synthase: leuA (CRAmo_0900).
  alpha-Isopropylmalate => (2R,3S)-3-Isopropylmalate. (2R,3S)-3-Isopropylmalate <=> alpha-Isopropylmalate (R10170, EC 4.2.1.33). Catalysed by 3-isopropylmalate/(R)-2-methylmalate dehydratase large subunit: leuC; 3-isopropylmalate/(R)-2-methylmalate dehydratase small subunit: CRAmo_0930.
  (2R,3S)-3-Isopropylmalate => 4-Methyl-2-oxopentanoate. (2R,3S)-3-Isopropylmalate + NAD+ <=> 4-Methyl-2-oxopentanoate + CO2 + NADH + H+ (R10052, EC 1.1.1.85). Catalysed by 3-isopropylmalate dehydrogenase: leuB.
  Glycine <=> L-Serine. 5,10-Methylenetetrahydrofolate + Glycine + H2O <=> Tetrahydrofolate + L-Serine (R00945, EC 2.1.2.1). Catalysed by glycine hydroxymethyltransferase: CRAmo_0320.
  L-Histidinol => L-Histidine. L-Histidinol + 2 NAD+ + H2O <=> L-Histidine + 2 NADH + 2 H+ (R01158, EC 1.1.1.23). Catalysed by histidinol dehydrogenase: hisD.
  L-Leucine <=> 4-Methyl-2-oxopentanoate. L-Leucine + 2-Oxoglutarate <=> 4-Methyl-2-oxopentanoate + L-Glutamate (R01090, EC 2.6.1.42). Catalysed by branched-chain amino acid aminotransferase: CRAmo_1830.

## Modules complete in this genome
  PRPP biosynthesis, ribose-5P => PRPP (M00005)
  Leucine biosynthesis, 2-oxoisovalerate => 2-oxoisocaproate (M00432)
  Arginine biosynthesis, ornithine => arginine (M00844)
